Organism: Bos taurus
Category: Metabolite Pathway / Metabolic
Propagated by homology from SMP0026424

Description:
A triglyceride (TG, triacylglycerol, TAG, or triacylglyceride) is an ester derived from glycerol and three fatty acids. Triglycerides are the main constituents of body fat in humans and other animals, as well as vegetable fat. They are also present in the blood to enable the bidirectional transference of adipose fat and blood glucose from the liver, and are a major component of human skin oils. (Wikipedia) De novo biosynthesis of triglycerides is also known as the phosphatidic acid pathway, and it is mainly associated with the liver and adipose tissue. All membrane-localized enzymes are coloured dark green in the image. First, dihydroxyacetone phosphate (or glycerone phosphate) from glycolysis is used by the cytosolic enzyme glycerol-3-phosphate dehydrogenase [NAD(+)] to synthesize sn-glycerol 3-phosphate. Second, the mitochondrial outer membrane enzyme glycerol-3-phosphate acyltransferase esterifies an acyl-group to the sn-1 position of sn-glycerol 3-phosphate to form 1-acyl-sn-glycerol 3-phosphate (lysophosphatidic acid or LPA). The next three steps are localized to the endoplasmic reticulum membrane. The enzyme 1-acyl-sn-glycerol-3-phosphate acyltransferase converts LPA into phosphatidic acid (1,2-diacyl-sn-glycerol 3-phosphate) by esterifying an acyl-group to the sn-2 position of the glycerol backbone. Next, magnesium-dependent phosphatidate phosphatase catalyzes the conversion of phosphatidic acid into diacylglycerol. Last, the enzyme diacylglycerol O-acyltransferase synthesizes triacylglycerol from diacylglycerol and a fatty acyl-CoA.

Proteins:
Glycerol-3-phosphate dehydrogenase [NAD(+)], cytoplasmic (GPD1, Q5EA88)

Metabolites:
Coenzyme A; DG(21:0/19:0/0:0); Dihydroxyacetone phosphate; Glycerol 3-phosphate; Heneicosanoyl-CoA; Hydrogen Ion; LysoPA(21:0/0:0); NAD; NADH; Nonadecanoyl-CoA; PA(21:0/19:0); Phosphate; TG(21:0/19:0/16:0); Water

Reactions among these elements:
1. Dihydroxyacetone phosphate + NADH => Glycerol 3-phosphate + NAD; catalyst: Glycerol-3-phosphate dehydrogenase [NAD(+)], cytoplasmic (GPD1)
2. Heneicosanoyl-CoA + Glycerol 3-phosphate => Coenzyme A + LysoPA(21:0/0:0); catalyst: Glycerol-3-phosphate acyltransferase (GNPAT)
3. LysoPA(21:0/0:0) + Nonadecanoyl-CoA => Coenzyme A + PA(21:0/19:0); catalyst: 1-Acyl-sn-glycerol-3-phosphate acyltransferase
4. PA(21:0/19:0) + Water => DG(21:0/19:0/0:0) + Phosphate; catalyst: Phosphatidate phosphatase

References:
PMID 16305752, PMID 16276094, PMID 11860120, PMID 19393038, PMID 11827942, PMID 12077321

Pathway: De Novo Triacylglycerol Biosynthesis TG(21:0/19:0/16:0) (SMP0158374)